Transport, Outer Membrane in an organism or community that the file does not name
Subsystem of A1R12 (sirno/misosoup), a genome-scale metabolic model of an organism or community that the file does not name. It holds 29 reactions and 9 genes.
The model file names no subsystems; reactions are grouped by the subsystem or pathway that their identifiers have in BiGG, VMH, KEGG or MetaCyc, so a group may be only a fragment of its pathway.

1. 3-methylbutanoic acid transport via diffusion (extracellular to periplasm)
   3-Methylbutanoic acid [extracellular space] <-> 3-Methylbutanoic acid [periplasm]
   Genes: SEED_fig_6666666_304712_peg_711

2. 4-hydroxybenzaldehyde transport via diffusion (extracellular to periplasm)
   4-Hydroxybenzaldehyde [extracellular space] <-> 4-Hydroxybenzaldehyde [periplasm]
   Genes: SEED_fig_6666666_304712_peg_711

3. 4-Hydroxybenzoate transport (extracellular)
   4-Hydroxybenzoate [extracellular space] <-> 4-Hydroxybenzoate [periplasm]
   Genes: SEED_fig_6666666_304712_peg_711

4. Arsenate transporter (extracellular to periplasm)
   Arsenate [extracellular space] <-> Arsenate [periplasm]
   Genes: SEED_fig_6666666_304712_peg_711

5. Butanol transport via diffusion (extracellular to periplasm)
   Butanol [extracellular space] <-> Butanol [periplasm]
   Genes: SEED_fig_6666666_304712_peg_711

6. Benzaldehyde transport via diffusion (Extra-organism to periplasm)
   Benzaldehyde [periplasm] <-> Benzaldehyde [extracellular space]
   Genes: SEED_fig_6666666_304712_peg_711

7. Chloramphenicol transport via TolC system
   Chloramphenicol [periplasm] + H+ [periplasm] -> H+ [cytosol] + Chloramphenicol [extracellular space]
   Genes: (SEED_fig_6666666_304712_peg_1255 and SEED_fig_6666666_304712_peg_2741) or (SEED_fig_6666666_304712_peg_1256 and SEED_fig_6666666_304712_peg_2741) or (SEED_fig_6666666_304712_peg_1255 and SEED_fig_6666666_304712_peg_1256 and SEED_fig_6666666_304712_peg_2741)

8. Cromate transport via diffusion (extracellular to periplasm)
   Chromate [extracellular space] <-> Chromate [periplasm]
   Genes: SEED_fig_6666666_304712_peg_711

9. Doxorubicin transport via TolC system
   Doxorubicin [periplasm] + H+ [periplasm] -> H+ [cytosol] + Doxorubicin [extracellular space]
   Genes: (SEED_fig_6666666_304712_peg_1255 and SEED_fig_6666666_304712_peg_2741) or (SEED_fig_6666666_304712_peg_1256 and SEED_fig_6666666_304712_peg_2741) or (SEED_fig_6666666_304712_peg_1255 and SEED_fig_6666666_304712_peg_1256 and SEED_fig_6666666_304712_peg_2741)

10. Fe-enterobactin transport via ton system (extracellular)
   Fe-enterobactin [extracellular space] + H+ [periplasm] -> H+ [cytosol] + Fe-enterobactin [periplasm]
   Genes: SEED_fig_6666666_304712_peg_305 or (SEED_fig_6666666_304712_peg_1735 and SEED_fig_6666666_304712_peg_305) or (SEED_fig_6666666_304712_peg_1735 and SEED_fig_6666666_304712_peg_305 and SEED_fig_6666666_304712_peg_306)

11. Fusidic acid transport via TolC system
   Fusidic acid [periplasm] + H+ [periplasm] -> H+ [cytosol] + Fusidic acid [extracellular space]
   Genes: (SEED_fig_6666666_304712_peg_1255 and SEED_fig_6666666_304712_peg_2741) or (SEED_fig_6666666_304712_peg_1256 and SEED_fig_6666666_304712_peg_2741) or (SEED_fig_6666666_304712_peg_1255 and SEED_fig_6666666_304712_peg_1256 and SEED_fig_6666666_304712_peg_2741)

12. Guanine transport via diffusion (extracellular to periplasm)
   Guanine [extracellular space] <-> Guanine [periplasm]
   Genes: SEED_fig_6666666_304712_peg_711

13. Bicarbonate transport via diffusion (extracellular to periplasm)
   Bicarbonate [extracellular space] <-> Bicarbonate [periplasm]

14. 4-hydroxyphenylacetate transport via diffusion (extracellular to periplasm)
   4-Hydroxyphenylacetate [extracellular space] <-> 4-Hydroxyphenylacetate [periplasm]

15. Isobutyrate transport via diffusion (extracellular to periplasm)
   Isobutyrate [extracellular space] <-> Isobutyrate [periplasm]
   Genes: SEED_fig_6666666_304712_peg_711

16. L-cysteate transport via ABC system  (extracellular to periplasm)
   L-Cysteate [extracellular space] <-> L-Cysteate [periplasm]
   Genes: SEED_fig_6666666_304712_peg_711

17. Maltohexaose transport via diffusion (extracellular to periplasm) irreversible
   Maltohexaose [extracellular space] -> Maltohexaose [periplasm]

18. MaltoseMaltotriose transport via diffusion (extracellular to periplasm) irreversible
   Maltose [extracellular space] -> Maltose [periplasm]

19. Minocycline transport via TolC system
   H+ [periplasm] + Minocycline [periplasm] -> H+ [cytosol] + Minocycline [extracellular space]
   Genes: (SEED_fig_6666666_304712_peg_1255 and SEED_fig_6666666_304712_peg_2741) or (SEED_fig_6666666_304712_peg_1256 and SEED_fig_6666666_304712_peg_2741) or (SEED_fig_6666666_304712_peg_1255 and SEED_fig_6666666_304712_peg_1256 and SEED_fig_6666666_304712_peg_2741)

20. Nitrogen exchange, diffusion (extra-organism to periplasm)
   Nitrogen [extracellular space] <-> Nitrogen [periplasm]
   Genes: SEED_fig_6666666_304712_peg_711

21. Oxalate:Formate antiporter (extracellular to periplasm)
   Oxalate [extracellular space] <-> Oxalate [periplasm]
   Genes: SEED_fig_6666666_304712_peg_711

22. Protoheme transport irreversible out via diffusion (periplasm to extracellular)
   Protoheme [periplasm] -> Protoheme [extracellular space]

23. Salmochelin S4 Fe III transport via ton system extracellular
   H+ [periplasm] + Salmochelin-S4-Fe-III [extracellular space] -> H+ [cytosol] + Salmochelin-S4-Fe-III [periplasm]
   Genes: SEED_fig_6666666_304712_peg_1735 or (SEED_fig_6666666_304712_peg_1735 and SEED_fig_6666666_304712_peg_305) or (SEED_fig_6666666_304712_peg_305 and SEED_fig_6666666_304712_peg_351) or (SEED_fig_6666666_304712_peg_1735 and SEED_fig_6666666_304712_peg_305 and SEED_fig_6666666_304712_peg_306) or (SEED_fig_6666666_304712_peg_305 and SEED_fig_6666666_304712_peg_306 and SEED_fig_6666666_304712_peg_351) or (SEED_fig_6666666_304712_peg_305 and SEED_fig_6666666_304712_peg_306 and SEED_fig_6666666_304712_peg_833)

24. Toluene  outer membrane porin transport
   Toluene [extracellular space] <-> Toluene [periplasm]
   Genes: SEED_fig_6666666_304712_peg_711

25. Tetracycline transport via TolC system
   H+ [periplasm] + Tetracycline [periplasm] -> H+ [cytosol] + Tetracycline [extracellular space]
   Genes: (SEED_fig_6666666_304712_peg_1255 and SEED_fig_6666666_304712_peg_2741) or (SEED_fig_6666666_304712_peg_1256 and SEED_fig_6666666_304712_peg_2741) or (SEED_fig_6666666_304712_peg_1255 and SEED_fig_6666666_304712_peg_1256 and SEED_fig_6666666_304712_peg_2741)

26. Novobiocin transport via diffusion (extracellular to periplasm)
   Novobiocin [extracellular space] <-> Novobiocin [periplasm]
   Genes: none (spontaneous)

27. Novobiocin transport via TolC system
   H+ [periplasm] + Novobiocin [periplasm] -> H+ [cytosol] + Novobiocin [extracellular space]
   Genes: (SEED_fig_6666666_304712_peg_1255 and SEED_fig_6666666_304712_peg_2741) or (SEED_fig_6666666_304712_peg_1256 and SEED_fig_6666666_304712_peg_2741) or (SEED_fig_6666666_304712_peg_1255 and SEED_fig_6666666_304712_peg_1256 and SEED_fig_6666666_304712_peg_2741)

28. Rifampin transport via diffusion (extracellular to periplasm)
   Rifampin [extracellular space] <-> Rifampin [periplasm]
   Genes: none (spontaneous)

29. Rifampin transport via TolC system
   H+ [periplasm] + Rifampin [periplasm] -> H+ [cytosol] + Rifampin [extracellular space]
   Genes: (SEED_fig_6666666_304712_peg_1255 and SEED_fig_6666666_304712_peg_2741) or (SEED_fig_6666666_304712_peg_1256 and SEED_fig_6666666_304712_peg_2741) or (SEED_fig_6666666_304712_peg_1255 and SEED_fig_6666666_304712_peg_1256 and SEED_fig_6666666_304712_peg_2741)

Genes: SEED_fig_6666666_304712_peg_711, SEED_fig_6666666_304712_peg_1255, SEED_fig_6666666_304712_peg_2741, SEED_fig_6666666_304712_peg_1256, SEED_fig_6666666_304712_peg_305, SEED_fig_6666666_304712_peg_1735, SEED_fig_6666666_304712_peg_306, SEED_fig_6666666_304712_peg_351, SEED_fig_6666666_304712_peg_833